AGORA2 Streptococcus infantarius subsp infantarius ATCC BAA 102: Vitamin B2 metabolism
Organism: Streptococcus infantarius subsp infantarius ATCC BAA 102
12 reactions and 10 genes.

- D-ribulose 5-phosphate(2-) -> 3,4-dihydroxy-2-butanone 4-phosphate + Formate + proton in the cytosol. 3,4-Dihydroxy-2-butanone-4-phosphate synthase (EC 4.1.99.12), encoded by 471872.6.1184_6.peg.
- 4-(1-D-Ribitylamino)-5-aminouracil + 3,4-dihydroxy-2-butanone 4-phosphate -> 6,7-Dimethyl-8-(1-D-ribityl)lumazine + 2 Water + hydrogenphosphate in the cytosol. riboflavin synthase (EC 2.5.1.9), encoded by 471872.6.1185_8.peg.
- 2 6,7-Dimethyl-8-(1-D-ribityl)lumazine -> 4-(1-D-Ribitylamino)-5-aminouracil + Riboflavin in the cytosol. riboflavin synthase (EC 2.5.1.9), encoded by 471872.6.1183_10.peg.
- ATP + Riboflavin -> ADP + FMN + proton in the cytosol. Riboflavin Kinase (EC 2.7.1.26), encoded by 471872.6.1117_17_19.peg.
- ATP + FMN + proton -> Flavin adenine dinucleotide oxidized + Diphosphate in the cytosol. FMN Adenylyltransferase (EC 2.7.7.2), encoded by 471872.6.1117_17_19.peg.
- 2,5-Diamino-6-(ribosylamino)-4-(3H)-pyrimidinone 5-phosphate + Water + proton -> 5-Amino-6-(5-phosphoribosylamino)uracil + Ammonium in the cytosol. diaminohydroxyphosphoribosylaminopryrimidine deaminase (25drapp) (EC 3.5.4.26), encoded by 471872.6.1182_2_5.peg.
- 5-Amino-6-(5-phosphoribosylamino)uracil + proton + Nicotinamide adenine dinucleotide phosphate - reduced -> 5-Amino-6-(5-phosphoribitylamino)uracil + Nicotinamide adenine dinucleotide phosphate in the cytosol. 5-amino-6-(5-phosphoribosylamino)uracil reductase (EC 1.1.1.193), encoded by 471872.6.1182_2_5.peg.
- 5-Amino-6-(5-phosphoribitylamino)uracil + Water -> 4-(1-D-Ribitylamino)-5-aminouracil + hydrogenphosphate in the cytosol. pyrimidine phosphatase (EC 3.1.3.-), no gene assigned.
- 4 Fe2+ + 4 proton + O2 -> 4 Fe3+ + 2 Water in the cytosol. Ferroxidase (EC 1.16.3.1), encoded by 471872.6.peg.571.
- GTP + 3 Water -> 2,5-Diamino-6-hydroxy-4-(5-phosphoribosylamino)-pyrimidine + Formate + 2 proton + Diphosphate in the cytosol. GTP cyclohydrolase II (EC 3.5.4.25), encoded by 471872.6.1184_6.peg.
- 2,5-Diamino-6-hydroxy-4-(5-phosphoribosylamino)-pyrimidine + Water + proton -> 5-Amino-6-(5-phosphoribosylamino)uracil + Ammonium in the cytosol. diaminohydroxyphosphoribosylaminopyrimidine deaminase (EC 3.5.4.26), encoded by 471872.6.peg.1182.
- ATP + GTP -> AMP + Guanosine 3-diphosphate 5-triphosphate + proton in the cytosol. GTP diphosphokinase (EC 2.7.6.5), encoded by (471872.6.peg.287 and 471872.6.peg.661) or 471872.6.peg.970.